Transport, Inner Membrane in Escherichia coli (part 2 of 3)
Subsystem of Escherichia coli str. K-12 substr. MG1655 (BT287/gem_fork), a genome-scale metabolic model of Escherichia coli. It holds 366 reactions and 299 genes.

129. L-glutamate transport via proton symport, reversible (periplasm) (GLUt2rpp)
   L-Glutamate [periplasm] + H+ [periplasm] ⇌ L-Glutamate [cytosol] + H+ [cytosol]
   Genes: gltP [b4077]

130. Na+/glutamate symport (periplasm) (GLUt4pp)
   L-Glutamate [periplasm] + Sodium [periplasm] → L-Glutamate [cytosol] + Sodium [cytosol]
   Genes: gltS [b3653]

131. Glyceraldehyde facilitated diffusion (periplasm) (GLYALDtpp)
   D-Glyceraldehyde [periplasm] ⇌ D-Glyceraldehyde [cytosol]
   Genes: glpF [b3927]

132. 1,4-alpha-D-glucan transport via ABC system (periplasm) (14GLUCANabcpp)
   1,4-alpha-D-glucan [periplasm] + ATP [cytosol] + H2O [cytosol] → 1,4-alpha-D-glucan [cytosol] + ADP [cytosol] + H+ [cytosol] + Phosphate [cytosol]
   Genes: malK [b4035] and malG [b4032] and malE [b4034] and malF [b4033]

133. D-fructuronate transport via proton symport, reversible (periplasm) (FRUURt2rpp)
   D-Fructuronate [periplasm] + H+ [periplasm] ⇌ D-Fructuronate [cytosol] + H+ [cytosol]
   Genes: gntP [b4321]

134. D-glycerate transport via proton symport, reversible (periplasm) (GLYCAt2rpp)
   (R)-Glycerate [periplasm] + H+ [periplasm] ⇌ (R)-Glycerate [cytosol] + H+ [cytosol]
   Genes: garP [b3127] or gudP [b2789]

135. Glycerol-3-phosphate : phosphate antiporter (periplasm) (GLYC3Pt6pp)
   Glycerol 3-phosphate [periplasm] + Phosphate [cytosol] → Glycerol 3-phosphate [cytosol] + Phosphate [periplasm]
   Genes: glpT [b2240]

136. Glycolate transport via sodium symport (periplasm) (GLYCLTt4pp)
   Glycolate [periplasm] + Sodium [periplasm] → Glycolate [cytosol] + Sodium [cytosol]
   Genes: actP [b4067]

137. Glycolate transport via proton symport, reversible (periplasm) (GLYCLTt2rpp)
   Glycolate [periplasm] + H+ [periplasm] ⇌ Glycolate [cytosol] + H+ [cytosol]
   Genes: lldP [b3603] or glcA [b2975]

138. Glycerol transport via channel (periplasm) (GLYCtpp)
   Glycerol [cytosol] ⇌ Glycerol [periplasm]
   Genes: glpF [b3927] (can also be spontaneous)

139. H2O transport via diffusion (periplasm) (H2Otpp)
   H2O [periplasm] ⇌ H2O [cytosol]
   Genes: aqpZ [b0875] (can also be spontaneous)

140. 3-hydroxycinnamic acid transport via proton symport, reversible (periplasm) (HCINNMt2rpp)
   3-hydroxycinnamic acid [periplasm] + H+ [periplasm] ⇌ 3-hydroxycinnamic acid [cytosol] + H+ [cytosol]
   Genes: mhpT [b0353]

141. L-histidine transport via ABC system (periplasm) (HISabcpp), EC 3.6.3.21
   ATP [cytosol] + H2O [cytosol] + L-Histidine [periplasm] → ADP [cytosol] + H+ [cytosol] + L-Histidine [cytosol] + Phosphate [cytosol]
   Genes: hisQ [b2308] and hisM [b2307] and hisP [b2306] and hisJ [b2309]

142. L-histidine reversible transport via proton symport (periplasm) (HISt2rpp)
   H+ [periplasm] + L-Histidine [periplasm] ⇌ H+ [cytosol] + L-Histidine [cytosol]
   Genes: aroP [b0112]

143. Galactitol transport via PEP:Pyr PTS (periplasm) (GALTptspp)
   Galactitol [periplasm] + Phosphoenolpyruvate [cytosol] → Galactitol 1-phosphate [cytosol] + Pyruvate [cytosol]
   Genes: gatB [b2093] and ptsH [b2415] and gatC [b2092] and gatA [b2094] and ptsI [b2416]

144. D-galacturonate transport via proton symport, reversible (periplasm) (GALURt2rpp)
   D-Galacturonate [periplasm] + H+ [periplasm] ⇌ D-Galacturonate [cytosol] + H+ [cytosol]
   Genes: exuT [b3093]

145. D-gluconate transport via proton symport, reversible (periplasm) (GLCNt2rpp)
   D-Gluconate [periplasm] + H+ [periplasm] ⇌ D-Gluconate [cytosol] + H+ [cytosol]
   Genes: gntT [b3415] or gntP [b4321] or gntU [b4476] or idnT [b4265]

146. D-glucose transport via PEP:Pyr PTS (periplasm) (GLCptspp)
   D-Glucose [periplasm] + Phosphoenolpyruvate [cytosol] → D-Glucose 6-phosphate [cytosol] + Pyruvate [cytosol]
   Genes: (ptsH [b2415] and ptsG [b1101] and ptsI [b2416] and crr [b2417]) or (crr [b2417] and malX [b1621] and ptsH [b2415] and ptsI [b2416]) or (manX [b1817] and ptsH [b2415] and manZ [b1819] and manY [b1818] and ptsI [b2416])

147. D-glucarate transport via proton symport, reversible (periplasm) (GLCRt2rpp)
   D-Glucarate [periplasm] + H+ [periplasm] ⇌ D-Glucarate [cytosol] + H+ [cytosol]
   Genes: garP [b3127] or gudP [b2789]

148. D-glucose transport in via proton symport (periplasm) (GLCt2pp)
   D-Glucose [periplasm] + H+ [periplasm] → D-Glucose [cytosol] + H+ [cytosol]
   Genes: galP [b2943]

149. D-glucuronate transport via proton symport, reversible (periplasm) (GLCURt2rpp)
   D-Glucuronate [periplasm] + H+ [periplasm] ⇌ D-Glucuronate [cytosol] + H+ [cytosol]
   Genes: kdgT [b3909] or exuT [b3093]

150. N-acetylmuramate transport via PEP:Pyr PTS (periplasm) (ACMUMptspp)
   N-Acetylmuramate [periplasm] + Phosphoenolpyruvate [cytosol] → N-acetylmuramate 6-phosphate [cytosol] + Pyruvate [cytosol]
   Genes: ptsH [b2415] and crr [b2417] and ptsI [b2416] and murP [b2429]

151. Urea transport via facilitate diffusion (periplasm) (UREAtpp)
   Urea [periplasm] ⇌ Urea [cytosol]
   Genes: glpF [b3927]

152. Xanthine transport in via proton symport (periplasm) (XANt2pp)
   H+ [periplasm] + Xanthine [periplasm] → H+ [cytosol] + Xanthine [cytosol]
   Genes: xanP [b3654] or xanQ [b2882] or uacT [b2888]

153. Sn-Glycerol 3-phosphate transport via ABC system (periplasm) (GLYC3Pabcpp), EC 3.6.3.20
   ATP [cytosol] + Glycerol 3-phosphate [periplasm] + H2O [cytosol] → ADP [cytosol] + Glycerol 3-phosphate [cytosol] + H+ [cytosol] + Phosphate [cytosol]
   Genes: ugpB [b3453] and ugpA [b3452] and ugpE [b3451] and ugpC [b3450]

154. 3-phenylpropionate transport via proton symport, reversible (periplasm) (PPPNt2rpp)
   H+ [periplasm] + Phenylpropanoate [periplasm] ⇌ H+ [cytosol] + Phenylpropanoate [cytosol]
   Genes: hcaT [b2536]

155. Aerobactin transport via ABC system (periplasm) (ARBTNabcpp)
   Aerobactin [periplasm] + ATP [cytosol] + H2O [cytosol] → ADP [cytosol] + Aerobactin [cytosol] + H+ [cytosol] + Phosphate [cytosol]
   Genes: fhuB [b0153] and fhuC [b0151] and fhuD [b0152]

156. Arsenite efflux via ATP hydrolysis (periplasm) (ASO3t8pp), EC 3.6.3.16
   Arsenite [cytosol] + ATP [cytosol] + H2O [cytosol] → ADP [cytosol] + Arsenite [periplasm] + H+ [cytosol] + Phosphate [cytosol]
   Genes: arsB [b3502]

157. D-galactose transport via ABC system (periplasm) (GALabcpp), EC 3.6.3.17
   ATP [cytosol] + D-Galactose [periplasm] + H2O [cytosol] → ADP [cytosol] + D-Galactose [cytosol] + H+ [cytosol] + Phosphate [cytosol]
   Genes: (mglA [b2149] and mglC [b2148] and mglB [b2150]) or (ytfR [b4485] and ytfQ [b4227] and ytfT [b4230] and yjfF [b4231])

158. Guanine transport in via proton symport (periplasm) (GUAt2pp)
   Guanine [periplasm] + H+ [periplasm] → Guanine [cytosol] + H+ [cytosol]
   Genes: xanP [b3654]

159. 3-(3-hydroxyphenyl)propionate transport via proton symport, reversible (periplasm) (HPPPNt2rpp)
   3-(3-hydroxy-phenyl)propionate [periplasm] + H+ [periplasm] ⇌ 3-(3-hydroxy-phenyl)propionate [cytosol] + H+ [cytosol]
   Genes: mhpT [b0353]

160. H2s transport (periplasm) (H2St1pp)
   Hydrogen sulfide [cytosol] → Hydrogen sulfide [periplasm]
   Genes: none (spontaneous)

161. D-mannose transport via PEP:Pyr PTS (periplasm) (MANptspp)
   D-Mannose [periplasm] + Phosphoenolpyruvate [cytosol] → D-Mannose 6-phosphate [cytosol] + Pyruvate [cytosol]
   Genes: ptsI [b2416] and manY [b1818] and manZ [b1819] and manX [b1817] and ptsH [b2415]

162. Cellobiose transport via PEPPyr PTS (CELBpts)
   Cellobiose [extracellular space] + Phosphoenolpyruvate [cytosol] → 6-Phospho-beta-D-glucosyl-(1,4)-D-glucose [cytosol] + Pyruvate [cytosol]
   Genes: (ptsI [b2416] and ascF [b2715] and ptsH [b2415]) or (chbC [b1737] and chbB [b1738] and chbA [b1736] and ptsI [b2416] and ptsH [b2415])

163. Maltose transport via PEP:Pyr PTS (periplasm) (MALTptspp)
   Maltose [periplasm] + Phosphoenolpyruvate [cytosol] → Maltose 6'-phosphate [cytosol] + Pyruvate [cytosol]
   Genes: ptsH [b2415] and malX [b1621] and crr [b2417] and ptsI [b2416]

164. Fructose transport via PEP:Pyr PTS (f6p generating) (periplasm) (FRUpts2pp)
   D-Fructose [periplasm] + Phosphoenolpyruvate [cytosol] → D-Fructose 6-phosphate [cytosol] + Pyruvate [cytosol]
   Genes: manZ [b1819] and manX [b1817] and manY [b1818] and ptsI [b2416] and ptsH [b2415]

165. Glucose-6-phosphate transport via phosphate antiport (periplasm) (G6Pt6_2pp)
   D-Glucose 6-phosphate [periplasm] + 2 Phosphate [cytosol] → D-Glucose 6-phosphate [cytosol] + 2 Phosphate [periplasm]
   Genes: uhpT [b3666]

166. D-cysteine uptake via ABC system (periplasm) (CYSDabcpp)
   ATP [cytosol] + D-Cysteine [periplasm] + H2O [cytosol] → ADP [cytosol] + D-Cysteine [cytosol] + H+ [cytosol] + Phosphate [cytosol]

167. D-glucose transport via ABC system (periplasm) (GLCabcpp), EC 3.6.3.17
   ATP [cytosol] + D-Glucose [periplasm] + H2O [cytosol] → ADP [cytosol] + D-Glucose [cytosol] + H+ [cytosol] + Phosphate [cytosol]
   Genes: mglC [b2148] and mglA [b2149] and mglB [b2150]

168. L-homoserineserine efflux via proton symport (HOMt2pp)
   H+ [periplasm] + L-Homoserine [cytosol] → H+ [cytosol] + L-Homoserine [periplasm]
   Genes: rhtA [b0813] or rhtB [b3824]

169. O-Acetyl-L-serine export via facilitated transport (ACSERtpp)
   O-Acetyl-L-serine [cytosol] → O-Acetyl-L-serine [periplasm]
   Genes: eamB [b2578] or eamA [b1533]

170. 2-Acyl-sn-glycero-3-phosphoethanolamine (n-C12:0) transporter via facilitated diffusion (periplasm) (2AGPE120tipp)
   2-Acyl-sn-glycero-3-phosphoethanolamine (n-C12:0) [periplasm] → 2-Acyl-sn-glycero-3-phosphoethanolamine (n-C12:0) [cytosol]
   Genes: lplT [b2835]

171. Sn-glycerol-3-phosphoglycerol transport via ABC system (periplasm) (G3PGabcpp)
   ATP [cytosol] + Glycerophosphoglycerol [periplasm] + H2O [cytosol] → ADP [cytosol] + Glycerophosphoglycerol [cytosol] + H+ [cytosol] + Phosphate [cytosol]
   Genes: ugpB [b3453] and ugpC [b3450] and ugpE [b3451] and ugpA [b3452]

172. Sn-glycerol-3-phosphoethanolamine transport via ABC system (periplasm) (G3PIabcpp)
   ATP [cytosol] + Sn-Glycero-3-phospho-1-inositol [periplasm] + H2O [cytosol] → ADP [cytosol] + Sn-Glycero-3-phospho-1-inositol [cytosol] + H+ [cytosol] + Phosphate [cytosol]
   Genes: ugpB [b3453] and ugpC [b3450] and ugpE [b3451] and ugpA [b3452]

173. Sn-glycerol-3-phosphoserine transport via ABC system (periplasm) (G3PSabcpp)
   ATP [cytosol] + Glycerophosphoserine [periplasm] + H2O [cytosol] → ADP [cytosol] + Glycerophosphoserine [cytosol] + H+ [cytosol] + Phosphate [cytosol]
   Genes: ugpB [b3453] and ugpC [b3450] and ugpE [b3451] and ugpA [b3452]

174. 2-Acyl-sn-glycero-3-phosphatidate (n-C12:0) transporter via facilitated diffusion (periplasm) (2AGPA120tipp)
   2-dodecanoyl-sn-glycerol 3-phosphate [periplasm] → 2-dodecanoyl-sn-glycerol 3-phosphate [cytosol]
   Genes: lplT [b2835]

175. 2-Acyl-sn-glycero-3-phosphoglycerol (n-C18:0) transporter via facilitated diffusion (periplasm) (2AGPG180tipp)
   2-Acyl-sn-glycero-3-phosphoglycerol (n-C18:0) [periplasm] → 2-Acyl-sn-glycero-3-phosphoglycerol (n-C18:0) [cytosol]
   Genes: lplT [b2835]

176. D-alanyl-D-alanine (DalaDala) transport via ABC system (periplasm) (ALAALAabcpp)
   D-Alanyl-D-alanine [periplasm] + ATP [cytosol] + H2O [cytosol] → ADP [cytosol] + D-Alanyl-D-alanine [cytosol] + H+ [cytosol] + Phosphate [cytosol]
   Genes: (dppF [b3540] and dppC [b3542] and dppA [b3544] and dppB [b3543] and dppD [b3541]) or (ddpC [b1485] and ddpB [b1486] and ddpA [b1487] and ddpF [b1483] and ddpD [b1484])

177. Hexanoate transport via proton symport, reversible (periplasm) (HEXt2rpp)
   H+ [periplasm] + Hexanoate (n-C6:0) [periplasm] ⇌ H+ [cytosol] + Hexanoate (n-C6:0) [cytosol]
   Genes: atoE [b2223]

178. Sn-glycerol-3-phosphoethanolamine transport via ABC system (periplasm) (G3PEabcpp)
   ATP [cytosol] + Sn-Glycero-3-phosphoethanolamine [periplasm] + H2O [cytosol] → ADP [cytosol] + Sn-Glycero-3-phosphoethanolamine [cytosol] + H+ [cytosol] + Phosphate [cytosol]
   Genes: ugpB [b3453] and ugpC [b3450] and ugpE [b3451] and ugpA [b3452]

179. Sn-glycerol-3-phosphocholine transport via ABC system (periplasm) (G3PCabcpp)
   ATP [cytosol] + Sn-Glycero-3-phosphocholine [periplasm] + H2O [cytosol] → ADP [cytosol] + Sn-Glycero-3-phosphocholine [cytosol] + H+ [cytosol] + Phosphate [cytosol]
   Genes: ugpB [b3453] and ugpC [b3450] and ugpE [b3451] and ugpA [b3452]

180. L-Prolinylglycine (Pro-Gly) transport via ABC system (periplasm) (PROGLYabcpp)
   ATP [cytosol] + H2O [cytosol] + L-Prolinylglycine [periplasm] → ADP [cytosol] + H+ [cytosol] + Phosphate [cytosol] + L-Prolinylglycine [cytosol]
   Genes: dppD [b3541] and dppC [b3542] and dppA [b3544] and dppF [b3540] and dppB [b3543]

181. 2-Acyl-sn-glycero-3-phosphoglycerol (n-C14:0) transporter via facilitated diffusion (periplasm) (2AGPG140tipp)
   2-Acyl-sn-glycero-3-phosphoglycerol (n-C14:0) [periplasm] → 2-Acyl-sn-glycero-3-phosphoglycerol (n-C14:0) [cytosol]
   Genes: lplT [b2835]

182. 2-Acyl-sn-glycero-3-phosphoglycerol (n-C16:0) transporter via facilitated diffusion (periplasm) (2AGPG160tipp)
   2-Acyl-sn-glycero-3-phosphoglycerol (n-C16:0) [periplasm] → 2-Acyl-sn-glycero-3-phosphoglycerol (n-C16:0) [cytosol]
   Genes: lplT [b2835]

183. 2-Acyl-sn-glycero-3-phosphoglycerol (n-C14:1) transporter via facilitated diffusion (periplasm) (2AGPG141tipp)
   2-Acyl-sn-glycero-3-phosphoglycerol (n-C14:1) [periplasm] → 2-Acyl-sn-glycero-3-phosphoglycerol (n-C14:1) [cytosol]
   Genes: lplT [b2835]

184. 2-Acyl-sn-glycero-3-phosphoglycerol (n-C16:1) transporter via facilitated diffusion (periplasm) (2AGPG161tipp)
   2-Acyl-sn-glycero-3-phosphoglycerol (n-C16:1) [periplasm] → 2-Acyl-sn-glycero-3-phosphoglycerol (n-C16:1) [cytosol]
   Genes: lplT [b2835]

185. 2-Acyl-sn-glycero-3-phosphoglycerol (n-C18:1) transporter via facilitated diffusion (periplasm) (2AGPG181tipp)
   2-Acyl-sn-glycero-3-phosphoglycerol (n-C18:1) [periplasm] → 2-Acyl-sn-glycero-3-phosphoglycerol (n-C18:1) [cytosol]
   Genes: lplT [b2835]

186. Phosphatidylglycerol transport via ABC system (n-C16:1, periplasm) (PG161abcpp)
   ATP [cytosol] + H2O [cytosol] + Phosphatidylglycerol (dihexadec-9-enoyl, n-C16:1) [cytosol] → ADP [cytosol] + H+ [cytosol] + Phosphatidylglycerol (dihexadec-9-enoyl, n-C16:1) [periplasm] + Phosphate [cytosol]
   Genes: msbA [b0914]

187. Phosphatidylglycerophosphate transport via ABC system (n-C12:0, periplasm) (PGP120abcpp)
   ATP [cytosol] + H2O [cytosol] + Phosphatidylglycerophosphate (didodecanoyl, n-C12:0) [cytosol] → ADP [cytosol] + H+ [cytosol] + Phosphatidylglycerophosphate (didodecanoyl, n-C12:0) [periplasm] + Phosphate [cytosol]
   Genes: msbA [b0914]

188. Phosphatidylglycerophosphate transport via ABC system (n-C16:1, periplasm) (PGP161abcpp)
   ATP [cytosol] + H2O [cytosol] + Phosphatidylglycerophosphate (dihexadec-9-enoyl, n-C16:1) [cytosol] → ADP [cytosol] + H+ [cytosol] + Phosphatidylglycerophosphate (dihexadec-9-enoyl, n-C16:1) [periplasm] + Phosphate [cytosol]
   Genes: msbA [b0914]

189. Phosphatidylglycerophosphate transport via ABC system (n-C18:1, periplasm) (PGP181abcpp)
   ATP [cytosol] + H2O [cytosol] + Phosphatidylglycerophosphate (dioctadec-11-enoyl, n-C18:1) [cytosol] → ADP [cytosol] + H+ [cytosol] + Phosphatidylglycerophosphate (dioctadec-11-enoyl, n-C18:1) [periplasm] + Phosphate [cytosol]
   Genes: msbA [b0914]

190. Phosphatidate transport via ABC system (n-C12:0, periplasm) (PA120abcpp)
   ATP [cytosol] + H2O [cytosol] + 1,2-didodecanoyl-sn-glycerol 3-phosphate [cytosol] → ADP [cytosol] + H+ [cytosol] + 1,2-didodecanoyl-sn-glycerol 3-phosphate [periplasm] + Phosphate [cytosol]
   Genes: msbA [b0914]

191. Phosphatidate transport via ABC system (n-C16:0, periplasm) (PA160abcpp)
   ATP [cytosol] + H2O [cytosol] + 1,2-dihexadecanoyl-sn-glycerol 3-phosphate [cytosol] → ADP [cytosol] + H+ [cytosol] + 1,2-dihexadecanoyl-sn-glycerol 3-phosphate [periplasm] + Phosphate [cytosol]
   Genes: msbA [b0914]

192. Phosphatidate transport via ABC system (n-C18:1, periplasm) (PA181abcpp)
   ATP [cytosol] + H2O [cytosol] + 1,2-dioctadec-11-enoyl-sn-glycerol 3-phosphate [cytosol] → ADP [cytosol] + H+ [cytosol] + 1,2-dioctadec-11-enoyl-sn-glycerol 3-phosphate [periplasm] + Phosphate [cytosol]
   Genes: msbA [b0914]

193. 1,2 diacylglycerol transport via flipping (periplasm to cytoplasm, n-C14:1) (12DGR141tipp)
   1,2-Diacyl-sn-glycerol (ditetradec-7-enoyl, n-C14:1) [periplasm] → 1,2-Diacyl-sn-glycerol (ditetradec-7-enoyl, n-C14:1) [cytosol]

194. Phosphatidylglycerol transport via ABC system (n-C16:0, periplasm) (PG160abcpp)
   ATP [cytosol] + H2O [cytosol] + Phosphatidylglycerol (dihexadecanoyl, n-C16:0) [cytosol] → ADP [cytosol] + H+ [cytosol] + Phosphatidylglycerol (dihexadecanoyl, n-C16:0) [periplasm] + Phosphate [cytosol]
   Genes: msbA [b0914]

195. Phosphatidylglycerophosphate transport via ABC system (n-C14:0, periplasm) (PGP140abcpp)
   ATP [cytosol] + H2O [cytosol] + Phosphatidylglycerophosphate (ditetradecanoyl, n-C14:0) [cytosol] → ADP [cytosol] + H+ [cytosol] + Phosphatidylglycerophosphate (ditetradecanoyl, n-C14:0) [periplasm] + Phosphate [cytosol]
   Genes: msbA [b0914]

196. D-glucosamine transport via PEP:Pyr PTS (periplasm) (GAMptspp)
   D-Glucosamine [periplasm] + Phosphoenolpyruvate [cytosol] → D-Glucosamine 6-phosphate [cytosol] + Pyruvate [cytosol]
   Genes: manX [b1817] and ptsI [b2416] and ptsH [b2415] and manZ [b1819] and manY [b1818]

197. D-lactate transport via proton symport (periplasm) (D_LACt2pp)
   H+ [periplasm] + D-Lactate [periplasm] ⇌ H+ [cytosol] + D-Lactate [cytosol]
   Genes: lldP [b3603] or glcA [b2975]

198. (S)-Propane-1,2-diol facilitated transport (periplasm) (12PPDStpp)
   (S)-Propane-1,2-diol [periplasm] ⇌ (S)-Propane-1,2-diol [cytosol]

199. Hydrogen transport diffusion (periplasm) (H2tpp)
   Hydrogen [periplasm] ⇌ Hydrogen [cytosol]
   Genes: none (spontaneous)

200. KDO(2)-lipid IV A transport via ABC system (periplasm) (K2L4Aabcpp)
   ATP [cytosol] + H2O [cytosol] + KDO(2)-lipid IV(A) [cytosol] → ADP [cytosol] + H+ [cytosol] + KDO(2)-lipid IV(A) [periplasm] + Phosphate [cytosol]
   Genes: msbA [b0914]

201. (R)-Propane-1,2-diol facilitated transport (periplasm) (12PPDRtpp)
   (R)-Propane-1,2-diol [periplasm] ⇌ (R)-Propane-1,2-diol [cytosol]

202. D-Glucosamine 6-phosphate transport via phosphate antiport (periplasm) (GAM6Pt6_2pp)
   D-Glucosamine 6-phosphate [periplasm] + 2 Phosphate [cytosol] → D-Glucosamine 6-phosphate [cytosol] + 2 Phosphate [periplasm]
   Genes: uhpT [b3666]

203. Fructose-6-phosphate transport via phosphate antiport (periplasm) (F6Pt6_2pp)
   D-Fructose 6-phosphate [periplasm] + 2 Phosphate [cytosol] → D-Fructose 6-phosphate [cytosol] + 2 Phosphate [periplasm]
   Genes: uhpT [b3666]

204. Propanal transport via channel (periplasm) (PPALtpp)
   Propanal [cytosol] ⇌ Propanal [periplasm]

205. 1,2 diacylglycerol transport via flipping (periplasm to cytoplasm, n-C14:0) (12DGR140tipp)
   1,2-Diacyl-sn-glycerol (ditetradecanoyl, n-C14:0) [periplasm] → 1,2-Diacyl-sn-glycerol (ditetradecanoyl, n-C14:0) [cytosol]

206. 1,2 diacylglycerol transport via flipping (periplasm to cytoplasm, n-C16:0) (12DGR160tipp)
   1,2-Diacyl-sn-glycerol (dihexadecanoyl, n-C16:0) [periplasm] → 1,2-Diacyl-sn-glycerol (dihexadecanoyl, n-C16:0) [cytosol]

207. 1,2 diacylglycerol transport via flipping (periplasm to cytoplasm, n-C18:0) (12DGR180tipp)
   1,2-Diacyl-sn-glycerol (dioctadecanoyl, n-C18:0) [periplasm] → 1,2-Diacyl-sn-glycerol (dioctadecanoyl, n-C18:0) [cytosol]

208. Phosphatidylethanolamine transport via ABC system (n-C14:1, periplasm) (PE141abcpp)
   ATP [cytosol] + H2O [cytosol] + Phosphatidylethanolamine (ditetradec-7-enoyl, n-C14:1) [cytosol] → ADP [cytosol] + H+ [cytosol] + Phosphatidylethanolamine (ditetradec-7-enoyl, n-C14:1) [periplasm] + Phosphate [cytosol]
   Genes: msbA [b0914]

209. Phosphatidylethanolamine transport via ABC system (n-C16:0, periplasm) (PE160abcpp)
   ATP [cytosol] + H2O [cytosol] + Phosphatidylethanolamine (dihexadecanoyl, n-C16:0) [cytosol] → ADP [cytosol] + H+ [cytosol] + Phosphatidylethanolamine (dihexadecanoyl, n-C16:0) [periplasm] + Phosphate [cytosol]
   Genes: msbA [b0914]

210. Phosphatidylethanolamine transport via ABC system (n-C16:1, periplasm) (PE161abcpp)
   ATP [cytosol] + H2O [cytosol] + Phosphatidylethanolamine (dihexadec-9enoyl, n-C16:1) [cytosol] → ADP [cytosol] + H+ [cytosol] + Phosphatidylethanolamine (dihexadec-9enoyl, n-C16:1) [periplasm] + Phosphate [cytosol]
   Genes: msbA [b0914]

211. Phosphatidylglycerol transport via ABC system (n-C14:0, periplasm) (PG140abcpp)
   ATP [cytosol] + H2O [cytosol] + Phosphatidylglycerol (ditetradecanoyl, n-C14:0) [cytosol] → ADP [cytosol] + H+ [cytosol] + Phosphatidylglycerol (ditetradecanoyl, n-C14:0) [periplasm] + Phosphate [cytosol]
   Genes: msbA [b0914]

212. Phosphatidylglycerol transport via ABC system (n-C14:1, periplasm) (PG141abcpp)
   ATP [cytosol] + H2O [cytosol] + Phosphatidylglycerol (ditetradec-7-enoyl, n-C14:1) [cytosol] → ADP [cytosol] + H+ [cytosol] + Phosphatidylglycerol (ditetradec-7-enoyl, n-C14:1) [periplasm] + Phosphate [cytosol]
   Genes: msbA [b0914]

213. Phosphatidylglycerol transport via ABC system (n-C18:0, periplasm) (PG180abcpp)
   ATP [cytosol] + H2O [cytosol] + Phosphatidylglycerol (dioctadecanoyl, n-C18:0) [cytosol] → ADP [cytosol] + H+ [cytosol] + Phosphatidylglycerol (dioctadecanoyl, n-C18:0) [periplasm] + Phosphate [cytosol]
   Genes: msbA [b0914]

214. Phosphatidylglycerol transport via ABC system (n-C18:1, periplasm) (PG181abcpp)
   ATP [cytosol] + H2O [cytosol] + Phosphatidylglycerol (dioctadec-11-enoyl, n-C18:1) [cytosol] → ADP [cytosol] + H+ [cytosol] + Phosphatidylglycerol (dioctadec-11-enoyl, n-C18:1) [periplasm] + Phosphate [cytosol]
   Genes: msbA [b0914]

215. Phosphatidylglycerophosphate transport via ABC system (n-C14:1, periplasm) (PGP141abcpp)
   ATP [cytosol] + H2O [cytosol] + Phosphatidylglycerophosphate (ditetradec-7-enoyl, n-C14:1) [cytosol] → ADP [cytosol] + H+ [cytosol] + Phosphatidylglycerophosphate (ditetradec-7-enoyl, n-C14:1) [periplasm] + Phosphate [cytosol]
   Genes: msbA [b0914]

216. Phosphatidylglycerophosphate transport via ABC system (n-C16:0, periplasm) (PGP160abcpp)
   ATP [cytosol] + H2O [cytosol] + Phosphatidylglycerophosphate (dihexadecanoyl, n-C16:0) [cytosol] → ADP [cytosol] + H+ [cytosol] + Phosphatidylglycerophosphate (dihexadecanoyl, n-C16:0) [periplasm] + Phosphate [cytosol]
   Genes: msbA [b0914]

217. Phosphatidylglycerophosphate transport via ABC system (n-C18:0, periplasm) (PGP180abcpp)
   ATP [cytosol] + H2O [cytosol] + Phosphatidylglycerophosphate (dioctadecanoyl, n-C18:0) [cytosol] → ADP [cytosol] + H+ [cytosol] + Phosphatidylglycerophosphate (dioctadecanoyl, n-C18:0) [periplasm] + Phosphate [cytosol]
   Genes: msbA [b0914]

218. Phosphatidate transport via ABC system (n-C14:0, periplasm) (PA140abcpp)
   ATP [cytosol] + H2O [cytosol] + 1,2-ditetradecanoyl-sn-glycerol 3-phosphate [cytosol] → ADP [cytosol] + H+ [cytosol] + 1,2-ditetradecanoyl-sn-glycerol 3-phosphate [periplasm] + Phosphate [cytosol]
   Genes: msbA [b0914]

219. 1,2 diacylglycerol transport via flipping (periplasm to cytoplasm, n-C12:0) (12DGR120tipp)
   1,2-Diacyl-sn-glycerol (didodecanoyl, n-C12:0) [periplasm] → 1,2-Diacyl-sn-glycerol (didodecanoyl, n-C12:0) [cytosol]

220. Phosphatidylglycerol transport via ABC system (n-C12:0, periplasm) (PG120abcpp)
   ATP [cytosol] + H2O [cytosol] + Phosphatidylglycerol (didodecanoyl, n-C12:0) [cytosol] → ADP [cytosol] + H+ [cytosol] + Phosphatidylglycerol (didodecanoyl, n-C12:0) [periplasm] + Phosphate [cytosol]
   Genes: msbA [b0914]

221. Phosphatidylethanolamine transport via ABC system (n-C14:0, periplasm) (PE140abcpp)
   ATP [cytosol] + H2O [cytosol] + Phosphatidylethanolamine (ditetradecanoyl, n-C14:0) [cytosol] → ADP [cytosol] + H+ [cytosol] + Phosphatidylethanolamine (ditetradecanoyl, n-C14:0) [periplasm] + Phosphate [cytosol]
   Genes: msbA [b0914]

222. 2-Acyl-sn-glycero-3-phosphoethanolamine (n-C18:1) transporter via facilitated diffusion (periplasm) (2AGPE181tipp)
   2-Acyl-sn-glycero-3-phosphoethanolamine (n-C18:1) [periplasm] → 2-Acyl-sn-glycero-3-phosphoethanolamine (n-C18:1) [cytosol]
   Genes: lplT [b2835]

223. 2-Acyl-sn-glycero-3-phosphatidate (n-C14:0) transporter via facilitated diffusion (periplasm) (2AGPA140tipp)
   2-tetradecanoyl-sn-glycerol 3-phosphate [periplasm] → 2-tetradecanoyl-sn-glycerol 3-phosphate [cytosol]
   Genes: lplT [b2835]

224. 2-Acyl-sn-glycero-3-phosphatidate (n-C16:0) transporter via facilitated diffusion (periplasm) (2AGPA160tipp)
   2-hexadecanoyl-sn-glycerol 3-phosphate [periplasm] → 2-hexadecanoyl-sn-glycerol 3-phosphate [cytosol]
   Genes: lplT [b2835]

225. 2-Acyl-sn-glycero-3-phosphatidate (n-C18:0) transporter via facilitated diffusion (periplasm) (2AGPA180tipp)
   2-octadecanoyl-sn-glycerol 3-phosphate [periplasm] → 2-octadecanoyl-sn-glycerol 3-phosphate [cytosol]
   Genes: lplT [b2835]

226. 2-Acyl-sn-glycero-3-phosphatidate (n-C14:1) transporter via facilitated diffusion (periplasm) (2AGPA141tipp)
   2-tetradec-7-enoyl-sn-glycerol 3-phosphate [periplasm] → 2-tetradec-7-enoyl-sn-glycerol 3-phosphate [cytosol]
   Genes: lplT [b2835]

227. 2-Acyl-sn-glycero-3-phosphoethanolamine (n-C14:0) transporter via facilitated diffusion (periplasm) (2AGPE140tipp)
   2-Acyl-sn-glycero-3-phosphoethanolamine (n-C14:0) [periplasm] → 2-Acyl-sn-glycero-3-phosphoethanolamine (n-C14:0) [cytosol]
   Genes: lplT [b2835]

228. 2-Acyl-sn-glycero-3-phosphoethanolamine (n-C16:0) transporter via facilitated diffusion (periplasm) (2AGPE160tipp)
   2-Acyl-sn-glycero-3-phosphoethanolamine (n-C16:0) [periplasm] → 2-Acyl-sn-glycero-3-phosphoethanolamine (n-C16:0) [cytosol]
   Genes: lplT [b2835]

229. 2-Acyl-sn-glycero-3-phosphoethanolamine (n-C18:0) transporter via facilitated diffusion (periplasm) (2AGPE180tipp)
   2-Acyl-sn-glycero-3-phosphoethanolamine (n-C18:0) [periplasm] → 2-Acyl-sn-glycero-3-phosphoethanolamine (n-C18:0) [cytosol]
   Genes: lplT [b2835]

230. 2-Acyl-sn-glycero-3-phosphoethanolamine (n-C14:1) transporter via facilitated diffusion (periplasm) (2AGPE141tipp)
   2-Acyl-sn-glycero-3-phosphoethanolamine (n-C14:1) [periplasm] → 2-Acyl-sn-glycero-3-phosphoethanolamine (n-C14:1) [cytosol]
   Genes: lplT [b2835]

231. 2-Acyl-sn-glycero-3-phosphoethanolamine (n-C16:1) transporter via facilitated diffusion (periplasm) (2AGPE161tipp)
   2-Acyl-sn-glycero-3-phosphoethanolamine (n-C16:1) [periplasm] → 2-Acyl-sn-glycero-3-phosphoethanolamine (n-C16:1) [cytosol]
   Genes: lplT [b2835]

232. 2-Acyl-sn-glycero-3-phosphatidate (n-C16:1) transporter via facilitated diffusion (periplasm) (2AGPA161tipp)
   2-hexadec-9-enoyl-sn-glycerol 3-phosphate [periplasm] → 2-hexadec-9-enoyl-sn-glycerol 3-phosphate [cytosol]
   Genes: lplT [b2835]

233. 2-Acyl-sn-glycero-3-phosphatidate (n-C18:1) transporter via facilitated diffusion (periplasm) (2AGPA181tipp)
   2-octadec-11-enoyl-sn-glycerol 3-phosphate [periplasm] → 2-octadec-11-enoyl-sn-glycerol 3-phosphate [cytosol]
   Genes: lplT [b2835]

234. 2-Acyl-sn-glycero-3-phosphoglycerol (n-C12:0) transporter via facilitated diffusion (periplasm) (2AGPG120tipp)
   2-Acyl-sn-glycero-3-phosphoglycerol (n-C12:0) [periplasm] → 2-Acyl-sn-glycero-3-phosphoglycerol (n-C12:0) [cytosol]
   Genes: lplT [b2835]